Metabolic pathways - Klebsiella variicola KP5-1 (part 8 of 10)
KEGG pathway kpk01100
Organism: Klebsiella variicola KP5-1 (Prokaryotes > Bacteria > Enterobacteria > Klebsiella)
Genes are placed on KEGG's reference pathway by orthology. The organism may not use every step.

Further reactions
* D-Mannose <=> D-Mannose 6-phosphate. Protein N(pi)-phospho-L-histidine + D-Mannose <=> Protein histidine + D-Mannose 6-phosphate (R02630, EC 2.7.1.191). Catalysed by mannose PTS system EIIAB component: A593_01275; mannose PTS system EIIC component: A593_01280; mannose PTS system EIID component: A593_01285.
* D-Fructose <=> D-Fructose 1-phosphate. Protein N(pi)-phospho-L-histidine + D-Fructose <=> Protein histidine + D-Fructose 1-phosphate (R03232, EC 2.7.1.202). Catalysed by fructose PTS system EIIA component: A593_23455; fructose PTS system EIIB component: A593_23450; fructose PTS system EIIBC or EIIC component: A593_02795, A593_23445.
* alpha-D-Glucose <=> beta-D-Glucose (R01602, EC 5.1.3.3). Catalysed by aldose 1-epimerase: galM.
* beta-D-Glucose <=> beta-D-Glucose 6-phosphate. ATP + beta-D-Glucose <=> ADP + beta-D-Glucose 6-phosphate (R01600, EC 2.7.1.2). Catalysed by glucokinase: glk.
* alpha-D-Glucose <=> Dextrin. Dextrin + H2O <=> D-Glucose + Dextrin (R01791, EC 3.2.1.10). Catalysed by oligo-1,6-glucosidase: A593_25965.
* alpha-D-Glucose 6-phosphate <=> alpha-D-Glucose. Protein N(pi)-phospho-L-histidine + D-Glucose <=> Protein histidine + alpha-D-Glucose 6-phosphate (R02738, EC 2.7.1.199). Catalysed by sugar PTS system EIIA component: A593_04080; glucose PTS system EIICB or EIICBA component: A593_19995; maltose/glucose PTS system EIICB component: A593_22110.
* CTP <=> CMP. CTP + H2O <=> CMP + Diphosphate (R00515, EC 3.6.1.65, 3.6.1.9). Catalysed by nucleoside triphosphate diphosphatase: mazG; (d)CTP diphosphatase: A593_20785.
* CMP <=> Cytosine. CMP + H2O <=> Cytosine + D-Ribose 5-phosphate (R00510, EC 3.2.2.10). Catalysed by pyrimidine/purine-5'-nucleotide nucleosidase: A593_05880.
* CMP <=> Cytidine. CMP + H2O <=> Cytidine + Orthophosphate (R00511, EC 3.1.3.5, 3.1.3.-). Catalysed by 5'-nucleotidase: A593_17955; 5'/3'-nucleotidase: surE; pyrimidine 5'-nucleotidase: A593_14225; 5'-nucleotidase / UDP-sugar diphosphatase: ushA.
* Uridine <=> Uracil. Uridine + H2O <=> Uracil + D-Ribose (R01080, EC 3.2.2.3, 3.2.2.8). Catalysed by pyrimidine-specific ribonucleoside hydrolase: rihA (A593_24420); non-specific riboncleoside hydrolase: A593_14470.
* Uracil <=> Cytosine. Cytosine + H2O <=> Uracil + Ammonia (R00974, EC 3.5.4.1). Catalysed by cytosine/creatinine deaminase: A593_08950, A593_17625, A593_25130.
* Cytidine <=> Cytosine. Cytidine + H2O <=> Cytosine + D-Ribose (R02137, EC 3.2.2.8). Catalysed by pyrimidine-specific ribonucleoside hydrolase: rihA; non-specific riboncleoside hydrolase: A593_14470.
* Cytidine <=> Cytosine. Cytidine + Orthophosphate <=> Cytosine + alpha-D-Ribose 1-phosphate (R02296, EC 2.4.2.2). Catalysed by purine/pyrimidine-nucleoside phosphorylase: A593_16055.
* CMP <=> Cytidine. ATP + Cytidine <=> ADP + CMP (R00513, EC 2.7.1.48). Catalysed by uridine kinase: A593_02405.
* CMP <=> Cytidine. UTP + Cytidine <=> UDP + CMP (R00516). Catalysed by uridine kinase: A593_02405.
* CMP <=> Cytidine. GTP + Cytidine <=> GDP + CMP (R00517, EC 2.7.1.48). Catalysed by uridine kinase: A593_02405.
* CMP <=> Cytidine. dATP + Cytidine <=> dADP + CMP (R01548). Catalysed by uridine kinase: A593_02405.
* CMP <=> Cytidine. dGTP + Cytidine <=> dGDP + CMP (R02091). Catalysed by uridine kinase: A593_02405.
* CMP <=> Cytidine. dCTP + Cytidine <=> dCDP + CMP (R02371). Catalysed by uridine kinase: A593_02405.
* CMP <=> Cytidine. dUTP + Cytidine <=> dUDP + CMP (R02372). Catalysed by uridine kinase: A593_02405.
* CDP <=> CMP. ATP + CMP <=> ADP + CDP (R00512, EC 2.7.4.25). Catalysed by CMP/dCMP kinase: cmk (A593_19205).
* dCTP <=> dCMP. dCTP + H2O <=> dCMP + Diphosphate (R01668, EC 3.6.1.65). Catalysed by (d)CTP diphosphatase: A593_20785.
* dCTP <=> dUTP. dCTP + H2O <=> dUTP + Ammonia (R02325, EC 3.5.4.13). Catalysed by dCTP deaminase: A593_02400.
* dUDP <=> dUMP. ATP + dUMP <=> ADP + dUDP (R02098, EC 2.7.4.9). Catalysed by dTMP kinase: A593_19980.
* dUTP <=> UTP. UTP + Formate <=> dUTP + CO2 + H2O (R11635, EC 1.1.98.6). Catalysed by ribonucleoside-triphosphate reductase (formate): A593_13295.
* CTP <=> dCTP. CTP + Formate <=> dCTP + CO2 + H2O (R11636, EC 1.1.98.6). Catalysed by ribonucleoside-triphosphate reductase (formate): A593_13295.
* Cadaverine <=> 5-Aminopentanal. Cadaverine + H2O + Oxygen <=> 5-Aminopentanal + Ammonia + Hydrogen peroxide (R06740, EC 1.4.3.21). Catalysed by primary-amine oxidase: tynA (A593_21840).
* L-Serine <=> D-Serine (R00589, EC 5.1.1.10). Catalysed by amino-acid racemase: A593_06405.
* D-Serine <=> Pyruvate. D-Serine <=> Pyruvate + Ammonia (R00221, EC 4.3.1.18). Catalysed by D-serine dehydratase: A593_10610.
* L-Serine <=> Dehydroalanine. L-Serine <=> Dehydroalanine + H2O (R00590, EC 4.3.1.17). Catalysed by L-serine dehydratase: A593_01260, A593_05890.
* L-Serine <=> L-Cysteine. L-Serine + Hydrogen sulfide <=> L-Cysteine + H2O (R00891, EC 4.2.1.22). Catalysed by cystathionine beta-synthase: A593_07110.
* L-Serine <=> 5,10-Methylenetetrahydromethanopterin. L-Serine + 5,6,7,8-Tetrahydromethanopterin <=> 5,10-Methylenetetrahydromethanopterin + Glycine + H2O (R09099, EC 2.1.2.1). Catalysed by glycine hydroxymethyltransferase: A593_04610.
* D-Glycerate <=> 2-Hydroxy-3-oxopropanoate. D-Glycerate + NAD+ <=> 2-Hydroxy-3-oxopropanoate + NADH + H+ (R01745, EC 1.1.1.60). Catalysed by 2-hydroxy-3-oxopropionate reductase: garR (A593_07945).
* D-Glycerate <=> 2-Hydroxy-3-oxopropanoate. D-Glycerate + NADP+ <=> 2-Hydroxy-3-oxopropanoate + NADPH + H+ (R01747, EC 1.1.1.60). Catalysed by 2-hydroxy-3-oxopropionate reductase: garR.
* Chitin <=> N-Acetyl-D-glucosamine. Chitin + H2O <=> N-Acetyl-D-glucosamine + Chitin (R01206, EC 3.2.1.14). Catalysed by chitinase: A593_20735.
* Chitin <=> Chitobiose. Chitin + H2O <=> Chitobiose + Chitin (R02334, EC 3.2.1.14). Catalysed by chitinase: A593_20735.
* Chitobiose <=> N-Acetyl-D-glucosamine. Chitobiose + H2O <=> 2 N-Acetyl-D-glucosamine (R00022, EC 3.2.1.52). Catalysed by beta-N-acetylhexosaminidase: A593_20020.
* Uroporphyrinogen I <=> Coproporphyrinogen I. Uroporphyrinogen I <=> Coproporphyrinogen I + 4 CO2 (R04972, EC 4.1.1.37). Catalysed by uroporphyrinogen decarboxylase: hemE.
* Heme <=> Heme O. Heme + H2O + trans,trans-Farnesyl diphosphate <=> Heme O + Diphosphate (R07411, EC 2.5.1.141). Catalysed by heme o synthase: A593_16335.
* Hydroxyproline <=> L-1-Pyrroline-3-hydroxy-5-carboxylate. Hydroxyproline + NAD+ <=> L-1-Pyrroline-3-hydroxy-5-carboxylate + NADH + H+ (R03291, EC 1.5.1.2). Catalysed by pyrroline-5-carboxylate reductase: A593_02955, A593_16025.
* Hydroxyproline <=> L-1-Pyrroline-3-hydroxy-5-carboxylate. Hydroxyproline + NADP+ <=> L-1-Pyrroline-3-hydroxy-5-carboxylate + NADPH + H+ (R03293, EC 1.5.1.2). Catalysed by pyrroline-5-carboxylate reductase: A593_02955, A593_16025.
* alpha-D-Ribose 1-phosphate <=> D-Ribose 5-phosphate (R01057, EC 5.4.2.2, 5.4.2.7). Catalysed by phosphoglucomutase: A593_18045; phosphopentomutase: A593_14265.
* UMP <=> UTP. UTP + H2O <=> UMP + Diphosphate (R00662, EC 3.6.1.9, 3.6.1.-). Catalysed by nucleoside triphosphate diphosphatase: mazG; UTP pyrophosphatase: A593_07825.
* UMP <=> Uridine. UMP + H2O <=> Uridine + Orthophosphate (R00963, EC 3.1.3.5, 3.1.3.-). Catalysed by 5'-nucleotidase: A593_17955; 5'/3'-nucleotidase: surE; pyrimidine 5'-nucleotidase: A593_14225; 5'-nucleotidase / UDP-sugar diphosphatase: ushA.
* UMP <=> Uracil. UMP + Diphosphate <=> Uracil + 5-Phospho-alpha-D-ribose 1-diphosphate (R00966, EC 2.4.2.9). Catalysed by uracil phosphoribosyltransferase: upp (A593_04365).
* UMP <=> Uridine. UTP + Uridine <=> UDP + UMP (R00967). Catalysed by uridine kinase: A593_02405.
* UMP <=> Uridine. GTP + Uridine <=> GDP + UMP (R00968, EC 2.7.1.48). Catalysed by uridine kinase: A593_02405.
* UMP <=> Uridine. ITP + Uridine <=> IDP + UMP (R00970). Catalysed by uridine kinase: A593_02405.
* UMP <=> Uridine. dGTP + Uridine <=> dGDP + UMP (R01880). Catalysed by uridine kinase: A593_02405.
* UMP <=> Uridine. dTTP + Uridine <=> dTDP + UMP (R02097). Catalysed by uridine kinase: A593_02405.
* UMP <=> Uridine. dCTP + Uridine <=> dCDP + UMP (R02327). Catalysed by uridine kinase: A593_02405.
* UMP <=> Uridine. dUTP + Uridine <=> dUDP + UMP (R02332). Catalysed by uridine kinase: A593_02405.
* UMP <=> Uracil. UMP + H2O <=> Uracil + D-Ribose 5-phosphate (R12955, EC 3.2.2.10). Catalysed by pyrimidine/purine-5'-nucleotide nucleosidase: A593_05880.
* Riboflavin <=> FMN. FMN + H2O <=> Riboflavin + Orthophosphate (R00548, EC 3.1.3.102, 3.1.3.2). Catalysed by 4-phytase / acid phosphatase: A593_17605; acid phosphatase (class B): A593_12290; acid phosphatase (class A): A593_20760; FMN hydrolase / 5-amino-6-(5-phospho-D-ribitylamino)uracil phosphatase: A593_18885; FMN hydrolase / 5-amino-6-(5-phospho-D-ribitylamino)uracil phosphatase: A593_11665.
* Thiamin diphosphate <=> Thiamin monophosphate. Thiamin diphosphate + H2O <=> Thiamin monophosphate + Orthophosphate (R00615, EC 3.6.1.-). Catalysed by ribosome biogenesis GTPase / thiamine phosphate phosphatase: A593_12860.
* Thiamin diphosphate <=> Thiamin triphosphate. Thiamin diphosphate + ADP <=> Thiamin triphosphate + AMP (R11319, EC 2.7.4.3). Catalysed by adenylate kinase: adk.
* Inositol 1-phosphate <=> myo-Inositol. Inositol 1-phosphate + H2O <=> myo-Inositol + Orthophosphate (R01185, EC 3.1.3.25). Catalysed by myo-inositol-1(or 4)-monophosphatase: A593_04575, A593_12360, A593_17615.
* myo-Inositol <=> 2,4,6/3,5-Pentahydroxycyclohexanone. myo-Inositol + NAD+ <=> 2,4,6/3,5-Pentahydroxycyclohexanone + NADH + H+ (R01183, EC 1.1.1.18). Catalysed by myo-inositol 2-dehydrogenase / D-chiro-inositol 1-dehydrogenase: A593_13425, A593_16940.
* 2,4,6/3,5-Pentahydroxycyclohexanone <=> 3D-3,5/4-Trihydroxycyclohexane-1,2-dione. 2,4,6/3,5-Pentahydroxycyclohexanone <=> 3D-3,5/4-Trihydroxycyclohexane-1,2-dione + H2O (R02782, EC 4.2.1.44). Catalysed by inosose dehydratase: A593_13435, A593_16925, A593_23820.
* 3D-3,5/4-Trihydroxycyclohexane-1,2-dione <=> 5-Deoxy-D-glucuronate. 3D-3,5/4-Trihydroxycyclohexane-1,2-dione + H2O <=> 5-Deoxy-D-glucuronate (R08603, EC 3.7.1.22). Catalysed by 3D-(3,5/4)-trihydroxycyclohexane-1,2-dione acylhydrolase (decyclizing): A593_13420.
* 5-Deoxy-D-glucuronate <=> 2-Deoxy-5-keto-D-gluconic acid (R08503, EC 5.3.1.30). Catalysed by 5-deoxy-glucuronate isomerase: A593_13405.
* Menaquinone <=> Menaquinol. Menaquinone + H+ + NADH <=> Menaquinol + NAD+ (R02964, EC 1.6.5.2). Catalysed by NAD(P)H dehydrogenase (quinone): A593_13785; NAD(P)H dehydrogenase (quinone): A593_19645; NAD(P)H dehydrogenase (quinone): A593_13090.
* 4-Hydroxybenzoate <=> 4-Hydroxybenzaldehyde. 4-Hydroxybenzaldehyde + NAD+ + H2O <=> 4-Hydroxybenzoate + NADH + H+ (R01293, EC 1.2.1.28). Catalysed by benzaldehyde dehydrogenase (NAD): A593_24455.
* 4-Hydroxybenzoate <=> 3,4-Dihydroxybenzoate. 4-Hydroxybenzoate + Oxygen + NADPH + H+ <=> 3,4-Dihydroxybenzoate + NADP+ + H2O (R01298, EC 1.14.13.2). Catalysed by p-hydroxybenzoate 3-monooxygenase: A593_14155.
* 2-Polyprenyl-6-methoxyphenol <=> 2-Polyprenyl-6-methoxy-1,4-benzoquinone. 2-Polyprenyl-6-methoxyphenol + Oxygen <=> 2-Polyprenyl-6-methoxy-1,4-benzoquinone + H2O (R08773, EC 1.14.13.-). Catalysed by 2-octaprenyl-6-methoxyphenol hydroxylase: A593_06885.
* 2-Polyprenyl-6-methoxy-1,4-benzoquinone <=> 2-Polyprenyl-3-methyl-6-methoxy-1,4-benzoquinone. 2-Polyprenyl-6-methoxy-1,4-benzoquinone + S-Adenosyl-L-methionine <=> 2-Polyprenyl-3-methyl-6-methoxy-1,4-benzoquinone + S-Adenosyl-L-homocysteine (R08774). Catalysed by demethylmenaquinone methyltransferase / 2-methoxy-6-polyprenyl-1,4-benzoquinol methylase: ubiE.
* 2-Polyprenyl-3-methyl-6-methoxy-1,4-benzoquinone <=> 2-Polyprenyl-3-methyl-5-hydroxy-6-methoxy-1,4-benzoquinone. 2-Polyprenyl-3-methyl-6-methoxy-1,4-benzoquinone + Reduced acceptor + Oxygen <=> 2-Polyprenyl-3-methyl-5-hydroxy-6-methoxy-1,4-benzoquinone + Acceptor + H2O (R08775, EC 1.14.13.-). Catalysed by 3-demethoxyubiquinol 3-hydroxylase: ubiF.
* Links Ubiquinol and Ubiquinone. 2 Ubiquinol + Oxygen + 4 H+ <=> 2 Ubiquinone + 2 H2O + 4 H+ (R11325, EC 7.1.1.7). Catalysed by cytochrome bd ubiquinol oxidase subunit I: A593_18170, A593_20290, A593_24520; cytochrome bd ubiquinol oxidase subunit II: A593_18175, A593_20295, A593_24525.
* Links Ubiquinol and Ubiquinone. 2 Ubiquinol + Oxygen + 8 H+ <=> 2 Ubiquinone + 2 H2O + 8 H+ (R11335, EC 7.1.1.3). Catalysed by cytochrome o ubiquinol oxidase subunit II: A593_16355; cytochrome o ubiquinol oxidase subunit I: A593_16350.
* L-Homocysteine <=> L-Methionine. S-Methyl-L-methionine + L-Homocysteine <=> 2 L-Methionine (R11063, EC 2.1.1.10). Catalysed by homocysteine S-methyltransferase: A593_15930.
* meso-2,6-Diaminoheptanedioate <=> UDP-N-acetylmuramoyl-L-alanyl-gamma-D-glutamyl-meso-2,6-diaminopimelate. ATP + UDP-N-acetylmuramoyl-L-alanyl-D-glutamate + meso-2,6-Diaminoheptanedioate <=> ADP + Orthophosphate + UDP-N-acetylmuramoyl-L-alanyl-gamma-D-glutamyl-meso-2,6-diaminopimelate (R02788, EC 6.3.2.13). Catalysed by UDP-N-acetylmuramoyl-L-alanyl-D-glutamate--2,6-diaminopimelate ligase: murE (A593_14850).
* UDP-N-acetylmuramoyl-L-alanyl-gamma-D-glutamyl-meso-2,6-diaminopimelate <=> UDP-N-acetylmuramoyl-L-alanyl-D-glutamyl-6-carboxy-L-lysyl-D-alanyl-D-alanine. ATP + UDP-N-acetylmuramoyl-L-alanyl-gamma-D-glutamyl-meso-2,6-diaminopimelate + D-Alanyl-D-alanine <=> ADP + Orthophosphate + UDP-N-acetylmuramoyl-L-alanyl-D-glutamyl-6-carboxy-L-lysyl-D-alanyl-D-alanine (R04617, EC 6.3.2.10). Catalysed by UDP-N-acetylmuramoyl-tripeptide--D-alanyl-D-alanine ligase: murF (A593_14855).
* UDP-N-acetylmuramoyl-L-alanyl-D-glutamyl-6-carboxy-L-lysyl-D-alanyl-D-alanine <=> Undecaprenyl-diphospho-N-acetylmuramoyl-L-alanyl-D-glutamyl-meso-2,6-diaminopimeloyl-D-alanyl-D-alanine. UDP-N-acetylmuramoyl-L-alanyl-D-glutamyl-6-carboxy-L-lysyl-D-alanyl-D-alanine + di-trans,poly-cis-Undecaprenyl phosphate <=> UMP + Undecaprenyl-diphospho-N-acetylmuramoyl-L-alanyl-D-glutamyl-meso-2,6-diaminopimeloyl-D-alanyl-D-alanine (R05630, EC 2.7.8.13). Catalysed by phospho-N-acetylmuramoyl-pentapeptide-transferase: mraY (A593_14860).
* Undecaprenyl-diphospho-N-acetylmuramoyl-L-alanyl-D-glutamyl-meso-2,6-diaminopimeloyl-D-alanyl-D-alanine <=> Undecaprenyl-diphospho-N-acetylmuramoyl-(N-acetylglucosamine)-L-alanyl-D-glutamyl-meso-2,6-diaminopimeloyl-D-alanyl-D-alanine. Undecaprenyl-diphospho-N-acetylmuramoyl-L-alanyl-D-glutamyl-meso-2,6-diaminopimeloyl-D-alanyl-D-alanine + UDP-N-acetyl-alpha-D-glucosamine <=> Undecaprenyl-diphospho-N-acetylmuramoyl-(N-acetylglucosamine)-L-alanyl-D-glutamyl-meso-2,6-diaminopimeloyl-D-alanyl-D-alanine + UDP (R05032, EC 2.4.1.227). Catalysed by UDP-N-acetylglucosamine--N-acetylmuramyl-(pentapeptide) pyrophosphoryl-undecaprenol N-acetylglucosamine transferase: murG (A593_14875).
* UDP-glucose <=> D-Glucose 1-phosphate. UDP-glucose + H2O <=> UMP + D-Glucose 1-phosphate (R00287, EC 3.6.1.9). Catalysed by nucleoside triphosphate diphosphatase: mazG.
* Sucrose <=> D-Glucose + D-Fructose. Sucrose + H2O <=> D-Fructose + D-Glucose (R00801, EC 3.2.1.10, 3.2.1.20, 3.2.1.26). Catalysed by oligo-1,6-glucosidase: A593_25965; alpha-glucosidase: A593_16100, A593_18765; beta-fructofuranosidase: A593_06445, A593_16975.
* alpha,alpha-Trehalose <=> D-Glucose. alpha,alpha-Trehalose + H2O <=> 2 D-Glucose (R00010, EC 3.2.1.28). Catalysed by alpha,alpha-trehalase: treA (A593_01115), treF (A593_09550).
* UDP-glucose <=> alpha,alpha'-Trehalose 6-phosphate. UDP-glucose + alpha-D-Glucose 6-phosphate <=> UDP + alpha,alpha'-Trehalose 6-phosphate (R02737, EC 2.4.1.15). Catalysed by trehalose 6-phosphate synthase: A593_01600.
* alpha,alpha'-Trehalose 6-phosphate <=> D-Glucose. H2O + alpha,alpha'-Trehalose 6-phosphate <=> D-Glucose + D-Glucose 6-phosphate (R00837, EC 3.2.1.122, 3.2.1.93). Catalysed by trehalose-6-phosphate hydrolase: A593_13305; maltose-6'-phosphate glucosidase: A593_10630, A593_23160.
* alpha,alpha'-Trehalose 6-phosphate <=> alpha,alpha-Trehalose. alpha,alpha'-Trehalose 6-phosphate + H2O <=> alpha,alpha-Trehalose + Orthophosphate (R02778, EC 3.1.3.12). Catalysed by trehalose 6-phosphate phosphatase: A593_01605.
* UDP-glucose <=> Cellulose. UDP-glucose + Cellulose <=> UDP + Cellulose (R02889, EC 2.4.1.12). Catalysed by cellulose synthase (UDP-forming): bcsA (A593_09620), A593_09670.
* Cellobiose <=> D-Glucose. Cellobiose + H2O <=> 2 D-Glucose (R00306, EC 3.2.1.21). Catalysed by beta-glucosidase: A593_02635.
* Cellodextrin <=> Cellobiose. Cellodextrin + (n-2) H2O <=> (n-2) D-Glucose + Cellobiose (R02887, EC 3.2.1.21). Catalysed by beta-glucosidase: A593_02635.
* beta-D-Glucoside <=> D-Glucose. beta-D-Glucoside + H2O <=> D-Glucose + ROH (R03527, EC 3.2.1.21). Catalysed by beta-glucosidase: A593_02635.
* D-Glucarate <=> 5-Dehydro-4-deoxy-D-glucarate. D-Glucarate <=> 5-Dehydro-4-deoxy-D-glucarate + H2O (R02752, EC 4.2.1.40). Catalysed by glucarate dehydratase: gudD (A593_05835).
* 5-Dehydro-4-deoxy-D-glucarate <=> 2-Hydroxy-3-oxopropanoate. 5-Dehydro-4-deoxy-D-glucarate <=> Pyruvate + 2-Hydroxy-3-oxopropanoate (R02754, EC 4.1.2.20). Catalysed by 2-dehydro-3-deoxyglucarate aldolase: A593_07950.
* D-Glucarate <=> 2-Dehydro-3-deoxy-D-glucarate. D-Glucarate <=> 2-Dehydro-3-deoxy-D-glucarate + H2O (R08056, EC 4.2.1.40). Catalysed by glucarate dehydratase: gudD.
* L-Gulonate <=> D-Fructuronate. L-Gulonate + NAD+ <=> D-Fructuronate + NADH + H+ (R10848, EC 1.1.1.380). Catalysed by L-gulonate 5-dehydrogenase: A593_08300.
* L-Xylulose <=> L-Xylulose 1-phosphate. ATP + L-Xylulose <=> ADP + L-Xylulose 1-phosphate (R01902, EC 2.7.1.5). Catalysed by rhamnulokinase: A593_11200.
* L-Xylulose 1-phosphate <=> Glycolaldehyde. L-Xylulose 1-phosphate <=> Glycerone phosphate + Glycolaldehyde (R01785, EC 4.1.2.19). Catalysed by rhamnulose-1-phosphate aldolase: A593_11190.
* L-Arabinose <=> L-Ribulose (R01761, EC 5.3.1.4). Catalysed by L-arabinose isomerase: A593_14705.
* O-Succinyl-L-homoserine <=> 2-Oxobutanoate. O-Succinyl-L-homoserine + H2O <=> 2-Oxobutanoate + Succinate + Ammonia (R00999, EC 2.5.1.48). Catalysed by cystathionine gamma-synthase: A593_11300.
* O-Succinyl-L-homoserine <=> L-Homocysteine. O-Succinyl-L-homoserine + Hydrogen sulfide <=> L-Homocysteine + Succinate (R01288, EC 2.5.1.48). Catalysed by cystathionine gamma-synthase: A593_11300.
* Toluate <=> cis-1,2-Dihydroxy-4-methylcyclohexa-3,5-diene-1-carboxylate. Toluate + Oxygen + NADPH + H+ <=> cis-1,2-Dihydroxy-4-methylcyclohexa-3,5-diene-1-carboxylate + NADP+ (R05291, EC 1.14.12.-). Catalysed by benzoate/toluate 1,2-dioxygenase subunit alpha: A593_24225; benzoate/toluate 1,2-dioxygenase subunit beta: A593_24220; benzoate/toluate 1,2-dioxygenase reductase component: A593_24215.
* cis-1,2-Dihydroxy-4-methylcyclohexa-3,5-diene-1-carboxylate <=> 4-Methylcatechol. cis-1,2-Dihydroxy-4-methylcyclohexa-3,5-diene-1-carboxylate + NADP+ <=> 4-Methylcatechol + CO2 + NADPH + H+ (R05293, EC 1.3.1.67). Catalysed by dihydroxycyclohexadiene carboxylate dehydrogenase: benD.
* Indolepyruvate <=> Indole-3-acetaldehyde. Indolepyruvate <=> Indole-3-acetaldehyde + CO2 (R01974, EC 4.1.1.74). Catalysed by indolepyruvate decarboxylase: A593_03955.
* (Indol-3-yl)acetamide <=> Indole-3-acetate. (Indol-3-yl)acetamide + H2O <=> Indole-3-acetate + Ammonia (R03096, EC 3.5.1.4). Catalysed by amidase: A593_23240.
* (Indol-3-yl)acetamide <=> 3-Indoleacetonitrile. (Indol-3-yl)acetamide <=> 3-Indoleacetonitrile + H2O (R04020, EC 4.2.1.84). Catalysed by nitrile hydratase subunit alpha: A593_23235; nitrile hydratase subunit beta: A593_23230.
* Phenylacetyl-CoA <=> Phenylacetic acid. Phenylacetyl-CoA + H2O <=> Phenylacetic acid + CoA (R09840, EC 3.1.2.-). Catalysed by acyl-CoA thioesterase: A593_21890.
* 3-Oxoadipyl-CoA <=> 3-Oxoadipate. Succinyl-CoA + 3-Oxoadipate <=> Succinate + 3-Oxoadipyl-CoA (R02990, EC 2.8.3.6). Catalysed by 3-oxoadipate CoA-transferase, alpha subunit: A593_22250; 3-oxoadipate CoA-transferase, beta subunit: A593_22255.
* 3,4-Dihydroxyphenylacetaldehyde <=> 3,4-Dihydroxyphenylacetate. 3,4-Dihydroxyphenylacetaldehyde + NAD+ + H2O <=> 3,4-Dihydroxyphenylacetate + NADH + H+ (R03300, EC 1.2.1.39). Catalysed by phenylacetaldehyde dehydrogenase: A593_17110, A593_21775.
* 3-Hydroxyanthranilate <=> Cinnavalininate. 2 3-Hydroxyanthranilate + 4 Oxygen <=> Cinnavalininate + 2 Superoxide + 2 Hydrogen peroxide + 2 H+ (R02670, EC 1.11.1.6). Catalysed by catalase: katE (A593_20910).
* Nicotinate D-ribonucleotide <=> Nicotinate. Nicotinate D-ribonucleotide + Diphosphate + ADP + Orthophosphate <=> Nicotinate + 5-Phospho-alpha-D-ribose 1-diphosphate + ATP + H2O + H+ (R01724, EC 6.3.4.21). Catalysed by nicotinate phosphoribosyltransferase: A593_19310.
* Nicotinate <=> Nicotinamide. Nicotinamide + H2O <=> Nicotinate + Ammonia (R01268, EC 3.5.1.19). Catalysed by nicotinamidase/pyrazinamidase: A593_20740.
* Nicotinate D-ribonucleotide <=> Deamino-NAD+. Deamino-NAD+ + H2O <=> AMP + Nicotinate D-ribonucleotide (R03004, EC 3.6.1.22, 3.6.1.9). Catalysed by NAD+ diphosphatase: nudC (A593_11980); nucleoside triphosphate diphosphatase: mazG.
* Nicotinate D-ribonucleotide <=> Nicotinate D-ribonucleoside. Nicotinate D-ribonucleotide + H2O <=> Nicotinate D-ribonucleoside + Orthophosphate (R03346, EC 3.1.3.5). Catalysed by 5'-nucleotidase: A593_17955; 5'/3'-nucleotidase: surE; 5'-nucleotidase / UDP-sugar diphosphatase: ushA.
* Nicotinate D-ribonucleoside <=> Nicotinate. Nicotinate D-ribonucleoside + Orthophosphate <=> Nicotinate + alpha-D-Ribose 1-phosphate + H+ (R02295, EC 2.4.2.1). Catalysed by purine-nucleoside phosphorylase: deoD.
* NAD+ <=> NADP+. ATP + NAD+ <=> ADP + NADP+ (R00104, EC 2.7.1.23). Catalysed by NAD+ kinase: ppnK (A593_04895).
* NAD+ <=> NADP+. NADPH + NAD+ <=> NADP+ + NADH (R00112, EC 1.6.1.1). Catalysed by NAD(P) transhydrogenase: A593_11375.
* NAD+ <=> Nicotinamide. NAD+ + Histone N6-acetyl-L-lysine + H2O <=> Nicotinamide + Histone-L-lysine + O-Acetyl-ADP-ribose + H+ (R10633, EC 2.3.1.286). Catalysed by NAD-dependent protein deacetylase/lipoamidase: A593_20085.
* NAD+ <=> Nicotinamide. NAD+ + Protein N6-acetyl-L-lysine + H2O <=> Nicotinamide + Protein lysine + O-Acetyl-ADP-ribose + H+ (R10634, EC 2.3.1.286). Catalysed by NAD-dependent protein deacetylase/lipoamidase: A593_20085.
* NAD+ <=> NADP+. NADPH + NAD+ + H+ <=> NADP+ + NADH + H+ (R13176, EC 7.1.1.1). Catalysed by proton-translocating NAD(P)+ transhydrogenase subunit alpha: pntA (A593_22185); proton-translocating NAD(P)+ transhydrogenase subunit beta: pntB (A593_22190).
* dGDP <=> dGTP. dGTP + Pyruvate <=> dGDP + Phosphoenolpyruvate (R01858, EC 2.7.1.40). Catalysed by pyruvate kinase: A593_01465, A593_25725.
* dGDP <=> dGMP. ATP + dGMP <=> ADP + dGDP (R02090, EC 2.7.4.8). Catalysed by guanylate kinase: gmk.
* dCDP <=> dCMP. ATP + dCMP <=> ADP + dCDP (R01665, EC 2.7.4.25). Catalysed by CMP/dCMP kinase: cmk.
* L-Galactonate <=> D-Tagaturonate. L-Galactonate + NAD+ <=> D-Tagaturonate + NADH + H+ (R12146, EC 1.1.1.414). Catalysed by L-galactonate 5-dehydrogenase: A593_14075.
* L-Alanine <=> D-Alanine (R00401, EC 5.1.1.1). Catalysed by alanine racemase: A593_01150, alr (A593_12280).
* (1R,6S)-1,6-Dihydroxycyclohexa-2,4-diene-1-carboxylate <=> Benzoate. Benzoate + NADPH + H+ + Oxygen <=> (1R,6S)-1,6-Dihydroxycyclohexa-2,4-diene-1-carboxylate + NADP+ (R05622, EC 1.14.12.10). Catalysed by benzoate/toluate 1,2-dioxygenase subunit alpha: A593_24225; benzoate/toluate 1,2-dioxygenase subunit beta: A593_24220; benzoate/toluate 1,2-dioxygenase reductase component: A593_24215.
* Formate <=> CO2. Formate + NAD+ <=> H+ + CO2 + NADH (R00519, EC 1.17.1.9). Catalysed by formate dehydrogenase major subunit: A593_11060, A593_11065; formate dehydrogenase iron-sulfur subunit: A593_11055; formate dehydrogenase subunit gamma: A593_11050.
* 4-Guanidinobutanamide <=> 4-Guanidinobutanoate. 4-Guanidinobutanamide + H2O <=> 4-Guanidinobutanoate + Ammonia (R03180, EC 3.5.1.4). Catalysed by amidase: A593_23240.
* 4-Guanidinobutanoate <=> 4-Aminobutanoate. 4-Guanidinobutanoate + H2O <=> 4-Aminobutanoate + Urea (R01990, EC 3.5.3.7). Catalysed by guanidinobutyrase: A593_05040.
* L-Arginine <=> D-Arginine (R00567, EC 5.1.1.10). Catalysed by amino-acid racemase: A593_06405.
* Indole <=> L-Tryptophan. L-Serine + Indole <=> L-Tryptophan + H2O (R00674, EC 4.2.1.20). Catalysed by tryptophan synthase alpha chain: A593_21015; tryptophan synthase beta chain: A593_21020.
* 3-Dehydroshikimate <=> Shikimate. Shikimate + PQQ <=> 3-Dehydroshikimate + PQQH2 (R02415, EC 1.1.5.8). Catalysed by quinate dehydrogenase (quinone): A593_00510, A593_24630.
* Pyridoxal phosphate <=> Pyridoxamine phosphate. Pyridoxamine phosphate + H2O + Oxygen <=> Pyridoxal phosphate + Ammonia + Hydrogen peroxide (R00277, EC 1.4.3.5). Catalysed by pyridoxamine 5'-phosphate oxidase: A593_24755.
* Pyridoxamine phosphate <=> Pyridoxamine. ATP + Pyridoxamine <=> ADP + Pyridoxamine phosphate (R02493, EC 2.7.1.35). Catalysed by pyridoxine kinase: pdxK, A593_24745.
* D-Gluconic acid <=> D-Glucono-1,5-lactone. D-Glucono-1,5-lactone + H2O <=> D-Gluconic acid (R01519, EC 3.1.1.17). Catalysed by gluconolactonase: A593_10130.
* D-Glucono-1,5-lactone <=> D-Glucose. D-Glucose + Ubiquinone <=> D-Glucono-1,5-lactone + Ubiquinol (R06620, EC 1.1.5.2). Catalysed by quinoprotein glucose dehydrogenase: A593_15070.
* D-Gluconic acid <=> 6-Phospho-D-gluconate. ATP + D-Gluconic acid <=> ADP + 6-Phospho-D-gluconate (R01737, EC 2.7.1.12). Catalysed by gluconokinase: gntK (A593_09210), idnK (A593_14590).
* 2-Dehydro-3-deoxy-D-gluconate <=> (4S)-4,6-Dihydroxy-2,5-dioxohexanoate. 2-Dehydro-3-deoxy-D-gluconate + NAD+ <=> (4S)-4,6-Dihydroxy-2,5-dioxohexanoate + NADH + H+ (R01542, EC 1.1.1.127). Catalysed by 2-dehydro-3-deoxy-D-gluconate 5-dehydrogenase: A593_06465, A593_20930.
* O-Phospho-L-serine <=> L-Cysteine. O-Phospho-L-serine + Hydrogen sulfide <=> L-Cysteine + Orthophosphate (R07274, EC 2.5.1.47). Catalysed by cysteine synthase: A593_04060, A593_16435.
* Thiamine <=> 5-(2-Hydroxyethyl)-4-methylthiazole + 4-Amino-5-hydroxymethyl-2-methylpyrimidine. Thiamine + H2O <=> 4-Amino-5-hydroxymethyl-2-methylpyrimidine + 5-(2-Hydroxyethyl)-4-methylthiazole + H+ (R02133, EC 3.5.99.2). Catalysed by thiaminase (transcriptional activator TenA): A593_23325, A593_23850.
* Thiamine <=> Thiamin monophosphate. ATP + Thiamine <=> ADP + Thiamin monophosphate (R02134, EC 2.7.1.89). Catalysed by thiamine kinase: thiK (A593_20015).
* 4-Amino-5-aminomethyl-2-methylpyrimidine <=> 4-Amino-5-hydroxymethyl-2-methylpyrimidine. 4-Amino-5-aminomethyl-2-methylpyrimidine + H2O <=> 4-Amino-5-hydroxymethyl-2-methylpyrimidine + Ammonia (R09993, EC 3.5.99.2). Catalysed by thiaminase (transcriptional activator TenA): A593_23325, A593_23850.
* Thymine <=> Thymidine. Thymidine + Orthophosphate <=> Thymine + 2-Deoxy-D-ribose 1-phosphate (R01570, EC 2.4.2.2, 2.4.2.4). Catalysed by thymidine phosphorylase: A593_14260; purine/pyrimidine-nucleoside phosphorylase: A593_16055.
* Thymidine <=> dTMP. ATP + Thymidine <=> ADP + dTMP (R01567, EC 2.7.1.21). Catalysed by thymidine kinase: A593_00575.
* dTTP <=> dTMP. dTTP + H2O <=> dTMP + Diphosphate (R11323, EC 3.6.1.9). Catalysed by nucleoside triphosphate diphosphatase: mazG.
* dTMP <=> Thymine. dTMP + H2O <=> Thymine + 2-Deoxy-D-ribose 1-phosphate (R12956, EC 3.2.2.10). Catalysed by pyrimidine/purine-5'-nucleotide nucleosidase: A593_05880.
* Thymidine <=> dTMP. dTMP + H2O <=> Thymidine + Orthophosphate (R01569, EC 3.1.3.5, 3.1.3.89, 3.1.3.-). Catalysed by 5'-nucleotidase: A593_17955; 5'/3'-nucleotidase: surE; 5'-deoxynucleotidase: A593_03270; pyrimidine 5'-nucleotidase: A593_14225; 5'-nucleotidase / UDP-sugar diphosphatase: ushA.
* 7,8-Diaminononanoate <=> 8-Amino-7-(carboxyamino)nonanoate. 7,8-Diaminononanoate + CO2 <=> 8-Amino-7-(carboxyamino)nonanoate (R12933, EC 6.3.3.3). Catalysed by dethiobiotin synthetase: bioD, A593_22450.
* 3-Hydroxypimeloyl-CoA <=> 3-Oxopimeloyl-CoA. 3-Hydroxypimeloyl-CoA + NAD+ <=> 3-Oxopimeloyl-CoA + NADH + H+ (R05305, EC 1.1.1.35). Catalysed by 3-hydroxyacyl-CoA dehydrogenase / enoyl-CoA hydratase / 3-hydroxybutyryl-CoA epimerase: fadJ; 3-hydroxyacyl-CoA dehydrogenase / enoyl-CoA hydratase / 3-hydroxybutyryl-CoA epimerase / enoyl-CoA isomerase: fadB.
* 3-Oxopimeloyl-CoA <=> Glutaryl-CoA. 3-Oxopimeloyl-CoA + CoA <=> Glutaryl-CoA + Acetyl-CoA (R05586, EC 2.3.1.16). Catalysed by acetyl-CoA acyltransferase: fadI, fadA.
* Biotin <=> Biotinyl-5'-AMP. ATP + Biotin <=> Diphosphate + Biotinyl-5'-AMP (R01074, EC 6.3.4.15). Catalysed by BirA family transcriptional regulator, biotin operon repressor / biotin---[acetyl-CoA-carboxylase] ligase: A593_11840.
* Biotinyl-5'-AMP <=> Holo-[carboxylase]. Biotinyl-5'-AMP + Apo-[carboxylase] <=> AMP + Holo-[carboxylase] (R05145, EC 6.3.4.15). Catalysed by BirA family transcriptional regulator, biotin operon repressor / biotin---[acetyl-CoA-carboxylase] ligase: A593_11840.
* (S)-Allantoin <=> (R)(-)-Allantoin (R03925, EC 5.1.99.3). Catalysed by allantoin racemase: A593_23785.
* Allantoate <=> (S)-Ureidoglycine. Allantoate + H2O <=> (S)-Ureidoglycine + Ammonia + CO2 (R02423, EC 3.5.3.9). Catalysed by allantoate deiminase: A593_23600.
* Urea <=> Urea-1-carboxylate. ATP + Urea + HCO3- <=> ADP + Orthophosphate + Urea-1-carboxylate (R00774, EC 6.3.4.6). Catalysed by urea/guanidine carboxylase: A593_23505.
* Urea-1-carboxylate <=> CO2. Urea-1-carboxylate + H2O <=> 2 CO2 + 2 Ammonia (R00005, EC 3.5.1.54). Catalysed by allophanate hydrolase: A593_23500.
* Urea <=> HCO3-. Urea + 2 H2O <=> HCO3- + 2 Ammonia (R13420, EC 3.5.1.5). Catalysed by urease subunit alpha: ureC (A593_07395); urease subunit beta: ureB (A593_07390); urease subunit gamma: ureA (A593_07385).
* HCO3- <=> CO2. HCO3- + H+ <=> CO2 + H2O (R10092, EC 4.2.1.1). Catalysed by carbonic anhydrase: A593_13475, A593_15080, A593_24980.
